Pathway: Cysteine and methionine metabolism - Azotobacter vinelandii CA
KEGG pathway avl00270
Organism: Azotobacter vinelandii CA (Prokaryotes > Bacteria > other Gammaproteobacteria > Azotobacter)
Derived from the reference map by orthology, which does not show that the pathway is active here.
Class: Metabolism > Amino acid metabolism

Methionine salvage pathway (module M00034, complete in this genome)
1) L-Methionine => S-Adenosyl-L-methionine. Orthophosphate + Diphosphate + S-Adenosyl-L-methionine <=> ATP + L-Methionine + H2O (R00177, EC 2.5.1.6). Catalysed by S-adenosylmethionine synthetase: metK (AvCA_05530).
2) S-Adenosyl-L-methionine => S-Adenosylmethioninamine. S-Adenosyl-L-methionine + H+ <=> S-Adenosylmethioninamine + CO2 (R00178, EC 4.1.1.50). Catalysed by S-adenosylmethionine decarboxylase: speD (AvCA_46080).
3) S-Adenosylmethioninamine => 5'-Methylthioadenosine. S-Adenosylmethioninamine + Putrescine <=> 5'-Methylthioadenosine + Spermidine (R01920, EC 2.5.1.16). Catalysed by spermidine synthase: speE (AvCA_23820).
4) 5'-Methylthioadenosine => 5-Methylthio-D-ribose. Reaction R01401. No gene is listed for this step.
5) 5-Methylthio-D-ribose => S-Methyl-5-thio-D-ribose 1-phosphate. Reaction R04143. No gene is listed for this step.
Alternative to steps 4-5: 5'-Methylthioadenosine => S-Methyl-5-thio-D-ribose 1-phosphate. 5'-Methylthioadenosine + Orthophosphate <=> Adenine + S-Methyl-5-thio-D-ribose 1-phosphate (R01402, EC 2.4.2.28). Catalysed by purine-nucleoside/S-methyl-5'-thioadenosine phosphorylase / adenosine deaminase: AvCA_11950.
6) S-Methyl-5-thio-D-ribose 1-phosphate <=> S-Methyl-5-thio-D-ribulose 1-phosphate (R04420, EC 5.3.1.23). Catalysed by methylthioribose-1-phosphate isomerase: mtnA (AvCA_15800).
7) S-Methyl-5-thio-D-ribulose 1-phosphate => 2,3-Diketo-5-methylthiopentyl-1-phosphate. S-Methyl-5-thio-D-ribulose 1-phosphate <=> 2,3-Diketo-5-methylthiopentyl-1-phosphate + H2O (R07392, EC 4.2.1.109). Catalysed by methylthioribulose-1-phosphate dehydratase: AvCA_23780.
8) 2,3-Diketo-5-methylthiopentyl-1-phosphate => 2-Hydroxy-3-keto-5-methylthiopentenyl-1-phosphate. Reaction R07393. No gene is listed for this step.
9) 2-Hydroxy-3-keto-5-methylthiopentenyl-1-phosphate => 1,2-Dihydroxy-5-(methylthio)pent-1-en-3-one. Reaction R07394. No gene is listed for this step.
Alternative to steps 8-9: 2,3-Diketo-5-methylthiopentyl-1-phosphate => 1,2-Dihydroxy-5-(methylthio)pent-1-en-3-one. 2,3-Diketo-5-methylthiopentyl-1-phosphate + H2O <=> 1,2-Dihydroxy-5-(methylthio)pent-1-en-3-one + Orthophosphate (R07395, EC 3.1.3.77). Catalysed by enolase-phosphatase E1: AvCA_23800.
10) 1,2-Dihydroxy-5-(methylthio)pent-1-en-3-one => 4-Methylthio-2-oxobutanoic acid. 1,2-Dihydroxy-5-(methylthio)pent-1-en-3-one + Oxygen <=> 4-Methylthio-2-oxobutanoic acid + Formate (R07364, EC 1.13.11.54). Catalysed by 1,2-dihydroxy-3-keto-5-methylthiopentene dioxygenase: AvCA_23790.
11) 4-Methylthio-2-oxobutanoic acid => L-Methionine. 4-Methylthio-2-oxobutanoic acid + L-Glutamate <=> L-Methionine + 2-Oxoglutarate (R07396, EC 2.6.1.57). Catalysed by aromatic-amino-acid transaminase: tyrB (AvCA_20090).

Methionine biosynthesis, aspartate => homoserine => methionine (module M00017, complete in this genome)
1) L-Aspartate => 4-Phospho-L-aspartate. ATP + L-Aspartate <=> ADP + 4-Phospho-L-aspartate (R00480, EC 2.7.2.4). Catalysed by aspartate kinase: lysC (AvCA_34450).
2) 4-Phospho-L-aspartate => L-Aspartate 4-semialdehyde. L-Aspartate 4-semialdehyde + Orthophosphate + NADP+ <=> 4-Phospho-L-aspartate + NADPH + H+ (R02291, EC 1.2.1.11). Catalysed by aspartate-semialdehyde dehydrogenase: asd (AvCA_34250).
3) L-Aspartate 4-semialdehyde <=> L-Homoserine. L-Homoserine + NAD+ <=> L-Aspartate 4-semialdehyde + NADH + H+ (R01773, EC 1.1.1.3). Catalysed by homoserine dehydrogenase: hom (AvCA_39490). Alternatively: L-Homoserine + NADP+ <=> L-Aspartate 4-semialdehyde + NADPH + H+ (R01775, EC 1.1.1.3). Catalysed by homoserine dehydrogenase: hom.
4) L-Homoserine <=> O-Succinyl-L-homoserine. Succinyl-CoA + L-Homoserine <=> CoA + O-Succinyl-L-homoserine (R01777, EC 2.3.1.46). Catalysed by homoserine O-acetyltransferase/O-succinyltransferase: metX (AvCA_03040).
5) O-Succinyl-L-homoserine => L-Cystathionine. O-Succinyl-L-homoserine + L-Cysteine <=> L-Cystathionine + Succinate (R03260, EC 2.5.1.48). Catalysed by cystathionine gamma-synthase: metB (AvCA_43850).
6) From the product of step 3: L-Homoserine => O-Phospho-L-homoserine. Reaction R01771. No gene is listed for this step.
7) O-Phospho-L-homoserine => L-Cystathionine. Reaction R13363. No gene is listed for this step.
8) L-Cystathionine => L-Homocysteine. L-Cystathionine + H2O <=> L-Homocysteine + Ammonia + Pyruvate (R01286, EC 4.4.1.13). Catalysed by cysteine-S-conjugate beta-lyase: metC (AvCA_21510).
9) L-Homocysteine => L-Methionine. 5-Methyltetrahydrofolate + L-Homocysteine <=> Tetrahydrofolate + L-Methionine (R00946, EC 2.1.1.13). Catalysed by 5-methyltetrahydrofolate--homocysteine methyltransferase: metH (AvCA_29240). Alternatively: 5-Methyltetrahydropteroyltri-L-glutamate + L-Homocysteine <=> Tetrahydropteroyltri-L-glutamate + L-Methionine (R04405, EC 2.1.1.14). Catalysed by 5-methyltetrahydropteroyltriglutamate--homocysteine methyltransferase: metE (AvCA_13980).

Cysteine biosynthesis, serine => cysteine (module M00021, complete in this genome)
1) L-Serine <=> O-Acetyl-L-serine. L-Serine + Acetyl-CoA <=> O-Acetyl-L-serine + CoA (R00586, EC 2.3.1.30). Catalysed by serine O-acetyltransferase: cysE1nif (AvCA_01650), cysE3 (AvCA_20980), cysE2 (AvCA_40420).
2) O-Acetyl-L-serine + Hydrogen sulfide => L-Cysteine. O-Acetyl-L-serine + Hydrogen sulfide <=> L-Cysteine + Acetate (R00897, EC 2.5.1.47). Catalysed by cysteine synthase: cysK (AvCA_32850).

Methionine degradation (module M00035, partly present)
1) L-Methionine => S-Adenosyl-L-methionine. Reaction R00177 (metK), as in step 1 of module M00034.
2) S-Adenosyl-L-methionine => S-Adenosyl-L-homocysteine. S-Adenosyl-L-methionine + DNA cytosine <=> S-Adenosyl-L-homocysteine + 5-Methylcytosine in DNA (R04858, EC 2.1.1.37). Catalysed by DNA (cytosine-5)-methyltransferase 1: AvCA_36050.
3) S-Adenosyl-L-homocysteine => L-Homocysteine. S-Adenosyl-L-homocysteine + H2O <=> Adenosine + L-Homocysteine (R00192, EC 3.13.2.1). Catalysed by adenosylhomocysteinase: ahcY (AvCA_03570).
4) L-Serine + L-Homocysteine => L-Cystathionine. Reaction R01290. No gene is listed for this step.

Further reactions
5'-Methylthioadenosine => 5'-S-Methyl-5'-thioinosine. 5'-Methylthioadenosine + H2O <=> 5'-S-Methyl-5'-thioinosine + Ammonia (R09660, EC 3.5.4.31). Catalysed by 5-methylthioadenosine/S-adenosylhomocysteine deaminase: AvCA_15770.
5'-S-Methyl-5'-thioinosine => S-Methyl-5-thio-D-ribose 1-phosphate. 5'-S-Methyl-5'-thioinosine + Orthophosphate <=> Hypoxanthine + S-Methyl-5-thio-D-ribose 1-phosphate (R09668, EC 2.4.2.44). Catalysed by 5'-methylthioinosine phosphorylase: AvCA_14550.
1,2-Dihydroxy-5-(methylthio)pent-1-en-3-one => 3-(Methylthio)propanoate. 1,2-Dihydroxy-5-(methylthio)pent-1-en-3-one + Oxygen <=> 3-(Methylthio)propanoate + Formate + CO (R07363, EC 1.13.11.53). Catalysed by 1,2-dihydroxy-3-keto-5-methylthiopentene dioxygenase: AvCA_23790.
S-Inosyl-L-homocysteine => S-Adenosyl-L-homocysteine. S-Adenosyl-L-homocysteine + H2O <=> S-Inosyl-L-homocysteine + Ammonia (R00193, EC 3.5.4.28). Catalysed by 5-methylthioadenosine/S-adenosylhomocysteine deaminase: AvCA_15770.
L-Homoserine => O-Acetyl-L-homoserine. Acetyl-CoA + L-Homoserine <=> CoA + O-Acetyl-L-homoserine (R01776, EC 2.3.1.31). Catalysed by homoserine O-acetyltransferase/O-succinyltransferase: metX.
O-Acetyl-L-homoserine => L-Homocysteine. O-Acetyl-L-homoserine + Thiosulfate + Thioredoxin + H+ <=> L-Homocysteine + Sulfite + Thioredoxin disulfide + Acetate (R02026). Catalysed by cystathionine gamma-synthase: metB.
O-Acetyl-L-homoserine => L-Cystathionine. O-Acetyl-L-homoserine + L-Cysteine <=> L-Cystathionine + Acetate (R03217, EC 2.5.1.48). Catalysed by cystathionine gamma-synthase: metB.
O-Succinyl-L-homoserine => 2-Oxobutanoate. O-Succinyl-L-homoserine + H2O <=> 2-Oxobutanoate + Succinate + Ammonia (R00999, EC 2.5.1.48). Catalysed by cystathionine gamma-synthase: metB.
2-Oxobutanoate <=> (S)-2-Aminobutanoate. (S)-2-Aminobutanoate + 2-Oxoglutarate <=> 2-Oxobutanoate + L-Glutamate (R10991, EC 2.6.1.42). Catalysed by branched-chain amino acid aminotransferase: ilvE (AvCA_44880).
(S)-2-Aminobutanoate => gamma-L-Glutamyl-L-2-aminobutyrate. ATP + L-Glutamate + (S)-2-Aminobutanoate <=> ADP + Orthophosphate + gamma-L-Glutamyl-L-2-aminobutyrate (R10993, EC 6.3.2.2). Catalysed by glutamate---cysteine ligase: gshA (AvCA_05020).
O-Succinyl-L-homoserine => L-Homocysteine. O-Succinyl-L-homoserine + Hydrogen sulfide <=> L-Homocysteine + Succinate (R01288, EC 2.5.1.48, 2.5.1.-). Catalysed by cystathionine gamma-synthase: metB; O-succinylhomoserine sulfhydrylase: metZ (AvCA_34140).
L-Cysteine <=> Pyruvate. L-Cysteine + H2O <=> Hydrogen sulfide + Pyruvate + Ammonia (R00782, EC 4.4.1.13). Catalysed by cysteine-S-conjugate beta-lyase: metC.
3-Sulfino-L-alanine => 3-Sulfinylpyruvate. 3-Sulfino-L-alanine + 2-Oxoglutarate <=> 3-Sulfinylpyruvate + L-Glutamate (R02619, EC 2.6.1.1). Catalysed by aspartate aminotransferase: AvCA_21440.
Mercaptopyruvate => Pyruvate. Mercaptopyruvate + Thioredoxin <=> Hydrogen sulfide + Pyruvate + Thioredoxin disulfide (R03105, EC 2.8.1.2). Catalysed by thiosulfate/3-mercaptopyruvate sulfurtransferase: rhdA (AvCA_07450), AvCA_32980.
L-Cysteine <=> Mercaptopyruvate. L-Cysteine + 2-Oxoglutarate <=> Mercaptopyruvate + Glutamate (R00896, EC 2.6.1.1). Catalysed by aspartate aminotransferase: AvCA_21440.
L-Cysteate <=> 3-Sulfopyruvate. L-Cysteate + 2-Oxoglutarate <=> 3-Sulfopyruvate + L-Glutamate (R02433, EC 2.6.1.1). Catalysed by aspartate aminotransferase: AvCA_21440.
L-Cystine => Thiocysteine. L-Cystine + H2O <=> Pyruvate + Ammonia + Thiocysteine (R02408, EC 4.4.1.13). Catalysed by cysteine-S-conjugate beta-lyase: metC.
L-Serine => Dehydroalanine. L-Serine <=> Dehydroalanine + H2O (R00590, EC 4.3.1.17). Catalysed by L-serine dehydratase: sdaA (AvCA_26040).
O-Phospho-L-serine <=> 3-Phosphonooxypyruvate. O-Phospho-L-serine + 2-Oxoglutarate <=> 3-Phosphonooxypyruvate + L-Glutamate (R04173, EC 2.6.1.52). Catalysed by phosphoserine aminotransferase: serC (AvCA_15820).
3-Phosphonooxypyruvate <=> 3-Phospho-D-glycerate. 3-Phospho-D-glycerate + NAD+ <=> 3-Phosphonooxypyruvate + NADH + H+ (R01513, EC 1.1.1.95). Catalysed by D-3-phosphoglycerate dehydrogenase / 2-oxoglutarate reductase: AvCA_39750, serA (AvCA_48330).
O-Phospho-L-serine => L-Cysteine. O-Phospho-L-serine + Hydrogen sulfide <=> L-Cysteine + Orthophosphate (R07274, EC 2.5.1.47). Catalysed by cysteine synthase: cysK.
O-Acetyl-L-serine => S-Sulfo-L-cysteine. O-Acetyl-L-serine + Thiosulfate <=> S-Sulfo-L-cysteine + Acetate (R03132, EC 2.5.1.144). Catalysed by S-sulfo-L-cysteine synthase (O-acetyl-L-serine-dependent): cysM (AvCA_37080).

Modules complete in this genome
Cysteine biosynthesis, serine => cysteine (M00021)
Methionine salvage pathway (M00034)
Methionine biosynthesis, aspartate => homoserine => methionine (M00017)
